Nitrogen cycle - Arthrobacter alpinus A3
KEGG pathway arw01310
Organism: Arthrobacter alpinus A3 (Prokaryotes > Bacteria > Actinomycetota > Arthrobacter)
Genes are placed on KEGG's reference pathway by orthology. The organism may not use every step.
Class: Pathway map

## Assimilatory nitrate reduction, nitrate => ammonia (module M00531, partly present)
(1) Nitrate => Nitrite. Nitrite + Acceptor + H2O <=> Nitrate + Reduced acceptor (R00798, EC 1.7.99.-). Catalysed by assimilatory nitrate reductase electron transfer subunit: MB46_02770; assimilatory nitrate reductase catalytic subunit: MB46_02775.
(2) Nitrite => Ammonia. Ammonia + 3 NAD+ + 2 H2O <=> Nitrite + 3 NADH + 3 H+ (R00787, EC 1.7.1.15). Catalysed by nitrite reductase (NADH) large subunit: MB46_02745; nitrite reductase (NADH) small subunit: MB46_02750.
